One subsystem of AGORA2 Escherichia coli E128010, a genome-scale metabolic model of Escherichia coli E128010, version 2.01: 21 reactions and 12 genes.

1. adenosylcobinamide amidohydrolase, EC 3.5.1.90
   adenosyl-cobyric acid + 1-Aminopropan-2-ol <-> Adenosyl cobinamide + H2O  (cytosol)
   Genes: WP_001342507.1

2. Adenosyl cobinamide kinase, EC 2.7.1.156
   Adenosyl cobinamide + ATP -> Adenosyl cobinamide phosphate + ADP + H+  (cytosol)
   Genes: ECE128010_RS15905

3. Adenosyl cobinamide phosphate guanyltransferase, EC 2.7.1.156
   Adenosyl cobinamide phosphate + GTP + H+ -> Adenosine-GDP-cobinamide + Diphosphate  (cytosol)
   Genes: 670894.3.1885_35.peg

4. Adenosylcobalamin 5-phosphate synthase, EC 3.1.3.73
   Adenosine-GDP-cobinamide + N1-(alpha-D-ribosyl)-5,6-dimethylbenzimidazole -> Adenosylcobalamin + GMP + H+  (cytosol)
   Genes: 670894.3.1884_37.peg

5. cob(I)alamin adenosyltransferase, EC 2.5.1.17
   ATP + Cob(I)alamin + H+ <-> Adenosylcobalamin + triphosphate(5-)  (cytosol)

6. Cobinamide adenyltransferase, EC 2.5.1.17
   ATP + Cobinamide + H+ <-> Adenosyl cobinamide + triphosphate(5-)  (cytosol)
   Genes: ECE128010_RS17910

7. Adenosyl cobinamide kinase (GTP), EC 2.7.1.156
   Adenosyl cobinamide + GTP -> Adenosyl cobinamide phosphate + GDP + H+  (cytosol)
   Genes: ECE128010_RS15905

8. adenosylcobinamide-phosphate synthase, EC 6.3.1.10
   adenosyl-cobyric acid + 1-Aminopropan-2-ol + ATP -> Adenosyl cobinamide + ADP + H+ + phosphate  (cytosol)
   Genes: 670894.3.149.peg or 670894.3.1885_35.peg

9. adenosylcobinamide-phosphate synthase, EC 6.3.1.10
   adenosyl-cobyric acid + D-1-Aminopropan-2-ol O-phosphate + ATP -> Adenosyl cobinamide phosphate + ADP + H+ + phosphate  (cytosol)
   Genes: 670894.3.149.peg or 670894.3.1885_35.peg

10. precorrin-4 C11-methyltransferase, EC 2.1.1.133
   S-Adenosyl-L-methionine + cobalt-precorrin 4 -> S-Adenosyl-L-homocysteine + cobalt-precorrin 5 + H+  (cytosol)

11. S adenosyl L methionine precorrin 1 C methyltransferase
   S-Adenosyl-L-methionine + Precorrin 1 <-> S-Adenosyl-L-homocysteine + dihydrosirohydrochlorin  (cytosol)
   Genes: ECE128010_RS19845

12. S adenosyl L methionine uroporphyrinogen III C methyltransferase
   S-Adenosyl-L-methionine + Uroporphyrinogen III <-> S-Adenosyl-L-homocysteine + H+ + Precorrin 1  (cytosol)
   Genes: ECE128010_RS19845

13. sirohydrochlorin dehydrogenase (NAD), EC 1.3.1.76, 2.1.1.107
   dihydrosirohydrochlorin + NAD+ -> H+ + NADH + sirohydrochlorin  (cytosol)
   Genes: 670894.3.1007_1.peg or 670894.3.1007_1.peg

14. sirohydrochlorin ferrochelatase, EC 2.1.1.107, 1.3.1.76, 4.99.1.4
   Fe2+ + sirohydrochlorin -> 3 H+ + Siroheme  (cytosol)
   Genes: ECE128010_RS19845

15. precorrin-5 C1-methyltransferase, EC 2.1.1.-
   S-Adenosyl-L-methionine + cobalt-precorrin 5 + H2O -> Acetaldehyde + S-Adenosyl-L-homocysteine + cobalt-precorrin 6 + H+  (cytosol)

16. Oxygen Independent coproporphyrinogen-III oxidase, EC 1.3.99.22
   2 S-Adenosyl-L-methionine + Coproporphyrinogen III -> 2 CO2 + 2 5-Deoxyadenosine + 2 L-methionine + Protoporphyrinogen IX  (cytosol)
   Genes: ECE128010_RS12680

17. protoporphyrinogen oxidase (anaerobic), EC 1.3.3.4
   3 Fumarate + Protoporphyrinogen IX -> Protoporphyrin + 3 Succinate  (cytosol)
   Genes: ECE128010_RS12620

18. cob(II)yrinic acid a,c-diamide reductase, EC 1.16.8.1
   2 Cob(II)yrinate a,c diamide + NADH -> 2 Cob(I)yrinate a,c diamide + H+ + NAD+  (cytosol)

19. cob(I)yrinic acid a,c-diamide adenosyltransferase, EC 2.5.1.17
   ATP + Cob(I)yrinate a,c diamide + H+ -> Adenosyl cobyrinate diamide + triphosphate(5-)  (cytosol)
   Genes: 670894.3.1428_29.peg

20. L threonine kinase, EC 2.7.1.177
   ATP + L-threonine -> ADP + H+ + L-Threonine O-3-phosphate  (cytosol)

21. alpha-ribazole 5-phosphate phosphatase, EC 3.1.3.-
   N1-(5-Phospho-alpha-D-ribosyl)-5,6-dimethylbenzimidazole + H2O -> phosphate + N1-(alpha-D-ribosyl)-5,6-dimethylbenzimidazole  (cytosol)
   Genes: ECE128010_RS03005

Subsystem: Vitamin B12 metabolism